One subsystem of 1055531.3 (emmamglass/PATHGENN), a genome-scale metabolic model of Helicobacter pylori Aklavik117: 19 reactions and 18 genes.
The model file names no subsystems; reactions are grouped by the subsystem or pathway that their identifiers have in BiGG, VMH, KEGG or MetaCyc, so a group may be only a fragment of its pathway.
Identifiers like hpya:HPAKL117_04950 are KEGG genes, often of other species, which seem to stand in for this genome's matching genes.

- H2O + UDP-2,3-bis(3-hydroxytetradecanoyl)glucosamine => 2 H+ + UMP + Lipid X in the cytosol. Udp-2,3-Diacylglucosamine Pyrophosphatase (EC 3.6.1.54), encoded by hpya:HPAKL117_04950.
- UDP-2,3-bis(3-hydroxytetradecanoyl)glucosamine + Lipid X <=> Lipid A disaccharide + UDP in the cytosol. Udp-2,3-Bis(3-Hydroxytetradecanoyl)Glucosamine:2,3-Bis-(3-Hydroxytetradecanoyl)-Alpha-D-Glucosaminyl-1-Phosphate 2,3-Bis(3-Hydroxytetradecanoyl)-Glucosaminyltransferase (EC 2.4.1.182), encoded by bacc:BRDCF_p905 or hpya:HPAKL117_04150.
- ATP + Lipid A disaccharide <=> ADP + H+ + Lipid IV(A) in the cytosol. Lipid-A 4'-Kinase (EC 2.7.1.130), encoded by hpya:HPAKL117_01625.
- Lipid IV(A) + CMP-KDO <=> KDO-lipid IV(A) + CMP + H+ in the cytosol. Cmp-3-Deoxy-D-Manno-Oct-2-Ulosonate:Lipid Iva 3-Deoxy-D-Manno-Oct-2-Ulosonate Transferase (EC 2.4.99.12), encoded by aace:A0U92_05830 or hhl:Halha_2401 or hpya:HPAKL117_04585.
- CMP-KDO + KDO-lipid IV(A) <=> kdo2-lipid iva + CMP + H+ in the cytosol. Cmp-3-Deoxy-D-Manno-Oct-2-Ulosonate:(Kdo)-Lipid Iva 3-Deoxy-D-Manno-Oct-2-Ulosonate Transferase (EC 2.4.99.13), encoded by aace:A0U92_05830 or hhl:Halha_2401 or hpya:HPAKL117_04585.
- kdo2-lipid iva + Dodecanoyl-ACP <=> Lauroyl-KDO2-lipid IV(A) + ACP in the cytosol. LAUROYLACYLTRAN-RXN (EC 2.3.1.-, 2.3.1.241), encoded by hpya:HPAKL117_01395.
- UDP-2,3-bis(3-hydroxytetradecanoyl)glucosamine + ACP <=> UDP-3-O-(beta-hydroxymyristoyl)-D-glucosamine + HMA in the cytosol. (3R)-3-Hydroxymyristoyl-[Acyl-Carrier Protein]:Udp-3-O-[(3R)-3-Hydroxymyristoyl]-Alpha-D-Glucosamine N-Acetyltransferase (EC 2.3.1.191), encoded by hpya:HPAKL117_00975.
- H2O + UDP-3-O-(beta-hydroxymyristoyl)-N-acetylglucosamine <=> Acetate + UDP-3-O-(beta-hydroxymyristoyl)-D-glucosamine in the cytosol. LpxC deacetylase (EC 3.5.1.108), encoded by hpya:HPAKL117_01925.
- UDP-N-acetylglucosamine + H+ + HMA <=> UDP-3-O-(beta-hydroxymyristoyl)-N-acetylglucosamine + ACP in the cytosol. (R)-3-Hydroxytetradecanoly-[Acyl-Carrier-Protein]:Udp-N-Acetyl-Glucosamine 3-O-(3-Hydroxytetradecanoyl)Transferase (EC 2.3.1.129), encoded by hpya:HPAKL117_06560.
- D-Arabinose5-phosphate + H2O + Phosphoenolpyruvate => Phosphate + 3-Deoxy-D-manno-octulosonate8-phosphate in the cytosol. 2-Dehydro-3-deoxy-D-octonate-8-phosphate (EC 2.5.1.55, 4.1.2.16), encoded by hpv:HPV225_0003.
- 3-Deoxy-D-manno-octulosonate8-phosphate + H2O => KDO + Phosphate in the cytosol. 3-Deoxy-Manno-Octulosonate-8-Phosphatase (EC 3.1.3.45), encoded by hpya:HPAKL117_07715.
- CTP + KDO => CMP-KDO + PPi + H+ in the cytosol. CTP:3-deoxy-D-manno-octulosonate cytidylyltransferase (EC 2.7.7.38), encoded by hpya:HPAKL117_01155.
- Sedoheptulose7-phosphate <=> D-Glycero-D-manno-heptose7-phosphate in the cytosol. sedoheptulose 7-phosphate isomerase (EC 5.3.1.28), encoded by hpya:HPAKL117_04100.
- D-Glycero-D-manno-heptose7-phosphate + ATP <=> D-Glycero-D-manno-heptose1-7-bisphosphate + ADP + H+ in the cytosol. D-glycero-D-manno-heptose 7-phosphate kinase (EC 2.7.1.167), encoded by hpya:HPAKL117_04105.
- H2O + D-Glycero-D-manno-heptose1-7-bisphosphate <=> Phosphate + D-Glycero-D-manno-heptose1-phosphate in the cytosol. D-Glycero-Beta-D-Manno-Heptose 1,7-Bisphosphate 7-Phosphohydrolase (EC 3.1.3.82), encoded by hpya:HPAKL117_04115.
- D-Glycero-D-manno-heptose1-phosphate + ATP => ADP-D-glycero-D-manno-heptose + PPi in the cytosol. D-glycero-D-manno-hepose 1-phosphate adenyltransferase (EC 2.7.7.70), encoded by hpya:HPAKL117_04105.
- ADP-D-glycero-D-manno-heptose <=> ADP-L-glycero-D-manno-heptose in the cytosol. ADP-D-glycero-D-manno-heptose 6-epimerase (EC 5.1.3.20), encoded by hpya:HPAKL117_04110.
- Sedoheptulose7-phosphate <=> (5R)-5-[(1R)-1-hydroxy-2-(phosphonatooxy)ethyl]-alpha-D-lyxopyranose in the cytosol. D-glycero-alpha-D-manno-heptose 7-phosphate aldose-ketose-isomerase (EC 5.3.1.28), encoded by hpya:HPAKL117_04100.
- (5R)-5-[(1R)-1-hydroxy-2-(phosphonatooxy)ethyl]-1-O-phosphonato-alpha-D-lyxopyranose + H2O <=> 1-O-phosphonato-D-glycero-alpha-D-manno-heptopyranose + Phosphate in the cytosol. D-Glycero-Alpha-D-Manno-Heptose 1,7-Bisphosphate 7-Phosphohydrolase (EC 3.1.3.83), encoded by hpya:HPAKL117_04115.

Subsystem: Lipopolysaccharide biosynthesis